One subsystem of L_lactis_3A (DriesClose/Validation-PaRMMoSaHN), a genome-scale metabolic model of an organism or community that the file does not name: 3 reactions and 1 gene.

1. L-Glutamate:ammonia ligase (ADP-forming), EC 6.3.1.2
   ATP + L-Glutamate + NH3 -> Phosphate + H+ + ADP + L-Glutamine  (cytosol)
   Genes: EABAIN_12095

2. glutamine synthetase, putative, EC 6.3.1.2
   ATP + NH3 + Undecaprenyl-diphospho-N-acetylmuramoyl-(N-acetylglucosamine)-L-alanyl-D-glutamyl-L-lysyl-D-alanyl-D-alanine -> Phosphate + H+ + ADP + Undecaprenyl-diphospho-N-acetylmuramoyl-(N-acetylglucosamine)-L-alanyl-D-glutaminyl-L-lysyl-D-alanyl-D-alanine  (cytosol)
   Genes: EABAIN_12095

3. glutamine synthetase, putative, EC 6.3.1.2
   ATP + NH3 + Undecaprenyl-diphospho-N-acetylmuramoyl--N-acetylglucosamine-L-ala-D-glu-meso-2-6-diaminopimeloyl-D-ala-D-ala -> Phosphate + H+ + ADP + Undecaprenyl-diphospho-N-acetylmuramoyl-(N-acetylglucosamine)-L-alanyl-D-glutaminyl-meso-2,6-diaminopimeloyl-D-alanyl-D-alanine  (cytosol)
   Genes: EABAIN_12095

Subsystem: L-aspartate degradation III (anaerobic)